A KEGG organism pathway
Organism: Natrarchaeobaculum sulfurireducens AArc1 (Prokaryotes > Archaea > Methanobacteriota > Natrarchaeobaculum)
Genes are placed on KEGG's reference pathway by orthology. The organism may not use every step.

[Reactions]
UDP-alpha-D-galactose <=> UDP-glucose. UDP-glucose <=> UDP-alpha-D-galactose (R00291, EC 5.1.3.2). Catalysed by UDP-glucose 4-epimerase: AArc1_2417.
D-Galactonate => 2-Dehydro-3-deoxy-D-galactonate. D-Galactonate <=> 2-Dehydro-3-deoxy-D-galactonate + H2O (R03033, EC 4.2.1.140). Catalysed by gluconate/galactonate dehydratase: AArc1_0639.
2-Dehydro-3-deoxy-6-phospho-D-galactonate => D-Glyceraldehyde 3-phosphate. 2-Dehydro-3-deoxy-6-phospho-D-galactonate <=> Pyruvate + D-Glyceraldehyde 3-phosphate (R01064, EC 4.1.2.55). Catalysed by 2-dehydro-3-deoxy-phosphogluconate/2-dehydro-3-deoxy-6-phosphogalactonate aldolase: AArc1_0641.
alpha-D-Glucose <=> alpha-D-Glucose 6-phosphate. ATP + alpha-D-Glucose <=> ADP + alpha-D-Glucose 6-phosphate (R01786, EC 2.7.1.2). Catalysed by glucokinase: AArc1_1899.
D-Glucose 1-phosphate <=> alpha-D-Glucose 6-phosphate (R00959, EC 5.4.2.2). Catalysed by phosphomannomutase / phosphoglucomutase: AArc1_0373.

[Other genes on the map]
AArc1_0733: Sugar kinase, ribokinase family [K28886; EC 2.7.1.178, 2.7.1.58]

Name of this pathway: Galactose metabolism - Natrarchaeobaculum sulfurireducens AArc1
KEGG pathway nan00052
Class: Metabolism > Carbohydrate metabolism
